One subsystem of Pseudomonas_aeruginosa_PAO1_SEED_model (yw595/SEED), a genome-scale metabolic model of Pseudomonas aeruginosa PAO1: 11 reactions and 10 genes.
The model file names no subsystems; reactions are grouped by the subsystem or pathway that their identifiers have in BiGG, VMH, KEGG or MetaCyc, so a group may be only a fragment of its pathway.

1. 2-Acetolactate pyruvate-lyase (carboxylating), EC 4.1.3.18
   2 Pyruvate + H+ => CO2 + ALCTT  (cytosol)
   Genes: PA4695,PA4696

2. 2,3-Dihydroxy-3-methylbutanoate:NADP+ oxidoreductase (isomerizing), EC 1.1.1.86
   NADPH + H+ + ALCTT <=> NADP + 2,3-Dihydroxy-isovalerate  (cytosol)
   Genes: ilvC

3. 2,3-Dihydroxy-3-methylbutanoate hydro-lyase, EC 4.2.1.9
   2,3-Dihydroxy-isovalerate => H2O + 3-Methyl-2-oxobutanoate  (cytosol)
   Genes: ilvD

4. 5,10-Methylenetetrahydrofolate:3-methyl-2-oxobutanoate, EC 2.1.2.11
   H2O + 3-Methyl-2-oxobutanoate + 5-10-Methylenetetrahydrofolate <=> Tetrahydrofolate + 2-Dehydropantoate  (cytosol)
   Genes: panB

5. (R)-Pantoate:NADP+ 2-oxidoreductase, EC 1.1.1.169
   NADP + Pantoate <=> NADPH + H+ + 2-Dehydropantoate  (cytosol)
   Genes: panE

6. CoA:apo-[acyl-carrier-protein] pantetheinephosphotransferase, EC 2.7.8.-, 2.7.8.7
   CoA + apo-ACP <=> Adenosine 3-5-bisphosphate + ACP  (cytosol)
   Genes: pcpS

7. ATP:pantothenate 4'-phosphotransferase, EC 2.7.1.33
   ATP + PAN <=> ADP + 4-phosphopantothenate  (cytosol)
   Genes: PA0724

8. phosphopantothenate-cysteine ligase, EC 6.3.2.5
   CTP + L-Cysteine + 4-phosphopantothenate => PPi + CMP + (R)-4'-Phosphopantothenoyl-L-cysteine  (cytosol)
   Genes: coaC

9. N-[(R)-4'-Phosphopantothenoyl]-L-cysteine carboxy-lyase, EC 4.1.1.36
   H+ + (R)-4'-Phosphopantothenoyl-L-cysteine => CO2 + Phosphopantetheine  (cytosol)
   Genes: coaC

10. ATP:pantetheine-4'-phosphate adenylyltransferase, EC 2.7.7.3
   ATP + Phosphopantetheine <=> PPi + Dephospho-CoA  (cytosol)
   Genes: coaD

11. ATP:dephospho-CoA 3'-phosphotransferase, EC 2.7.1.24
   ATP + Dephospho-CoA => ADP + CoA  (cytosol)
   Genes: coaE

Genes: PA4695,PA4696, pcpS, ilvC, ilvD, coaE, panE, panB, PA0724, coaC, coaD

Subsystem: Pantothenate and CoA biosynthesis